# Quorum Sensing: Vibrio cholerae Autoinducer-1 Biosynthesis (SMP0666971)

Organism: Pseudomonas aeruginosa
Category: Metabolite Pathway / Signaling
Propagated by homology from SMP0557203

## Summary
The production of CAI-1 (Cholerae Autoinducer-1) in Vibrio cholerae is a finely tuned process that is influenced by nutrient availability, particularly glucose concentration. In environments with low glucose levels, the bacterium activates its quorum sensing pathway, primarily through the enzyme CqsA, which catalyzes the synthesis of CAI-1 from (S)-adenosylmethionine (SAM) and decanoyl-coenzyme A. Once synthesized, CAI-1 serves as an autoinducer that diffuses out of the bacterial cell and interacts with the CqsS receptor on neighboring bacteria. This engagement triggers a signaling cascade that activates the response regulator LuxO, which is critical for the regulatory network governing quorum sensing. LuxO subsequently promotes the expression of small regulatory RNAs (sRNAs), particularly the quorum regulatory RNA Qrr. The Qrr sRNAs inhibit hapR, a gene encoding a key transcription factor that represses biofilm formation-associated genes. As hapR levels decline due to the action of Qrr, the repression of biofilm-promoting genes is lifted, thus facilitating the transition of Vibrio cholerae into a biofilm state. This intricate interplay between nutrient conditions, quorum sensing signal production, and regulatory mechanisms highlights the sophisticated strategies employed by Vibrio cholerae to enhance its survival and virulence in fluctuating environments.